Fatty acid degradation - Streptococcus suis ST3 (serotype 3)
KEGG pathway sst00071
Organism: Streptococcus suis ST3 (serotype 3) (Prokaryotes > Bacteria > Bacilli > Streptococcus)
Genes are placed on KEGG's reference pathway by orthology. The organism may not use every step.
Class: Metabolism > Lipid metabolism

[Reactions]
- 3-Oxohexanoyl-CoA <=> Butanoyl-CoA + Acetyl-CoA. Acetyl-CoA + Butanoyl-CoA <=> CoA + 3-Oxohexanoyl-CoA (R01177, EC 2.3.1.9). Catalysed by acetyl-CoA C-acetyltransferase: atoB (SSUST3_1486).
- Acetoacetyl-CoA <=> Acetyl-CoA. 2 Acetyl-CoA <=> CoA + Acetoacetyl-CoA (R00238, EC 2.3.1.9). Catalysed by acetyl-CoA C-acetyltransferase: atoB.
- Primary alcohol <=> Aldehyde. Primary alcohol + NAD+ <=> Aldehyde + NADH + H+ (R00623, EC 1.1.1.1). Catalysed by acetaldehyde dehydrogenase / alcohol dehydrogenase: SSUST3_0284; alcohol dehydrogenase, propanol-preferring: adhP (SSUST3_0283).
